Non-homologous end-joining - Sphingobium sp. TA15
KEGG pathway spta03450
Organism: Sphingobium sp. TA15 (Prokaryotes > Bacteria > Alphaproteobacteria > Sphingobium)
Derived from the reference map by orthology, which does not show that the pathway is active here.
Only part of this genome's gene assignments is listed here.
Class: Genetic Information Processing > Replication and repair

Genes
- Sj15T_04500: ATP-dependent DNA ligase [K01971; EC 6.5.1.1]
- ku (Sj15T_04490): DNA end-binding protein Ku [K10979]
